filtered-Reactions.tbl (DriesClose/Validation-PaRMMoSaHN): iso-bile acids biosynthesis I
Organism: an organism or community that the file does not name
8 reactions and 2 genes.

1. 3alpha-Hydroxy-5beta-cholanate:NAD+ oxidoreductase, EC 1.1.1.52
   NAD + Lithocholate <-> H+ + NADH + 3-Oxo-5beta-cholanate  (cytosol)
   Genes: MAHDIM_05655
   KEGG R04139; MetaNetX MNXR108682

2. 3beta-hydroxycholanate 3-dehydrogenase (NAD+) forming isoLCA, EC 1.1.1.357
   NAD + Isolithocholate <-> H+ + NADH + 3-Oxo-5beta-cholanate  (cytosol)
   Genes: MAHDIM_04720

3. 3,7,12-trioxo-5beta-cholanate dehydrogenase, EC 1.1.1.52
   NAD + Cholate <-> H+ + NADH + (5beta,7alpha,12alpha)-7,12-dihydroxy-3-oxocholan-24-oate  (cytosol)
   Genes: MAHDIM_05655

4. 3beta-hydroxysteroid dehydrogenase, EC 1.1.1.391
   H+ + NADH + (5beta,7alpha,12alpha)-7,12-dihydroxy-3-oxocholan-24-oate <-> NAD + (3beta,5beta,7alpha,12alpha)-3,7,12-trihydroxycholan-24-oate  (cytosol)
   Genes: MAHDIM_04720

5. 3beta-hydroxycholanate 3-dehydrogenase (NAD+) forming isoDCA, EC 1.1.1.357
   NAD + 3beta,12alpha-dihydroxy-5beta-cholan-24-oate <-> H+ + NADH + (5beta,12alpha)-12-hydroxy-3-oxocholan-24-oate  (cytosol)
   Genes: MAHDIM_04720

6. 3alpha-hydroxycholanate dehydrogenase (NAD+) utilizing DCA
   NAD + Deoxycholate <-> H+ + NADH + (5beta,12alpha)-12-hydroxy-3-oxocholan-24-oate  (cytosol)
   Genes: MAHDIM_05655

7. 3-alpha hydroxysteroid dehydrogenase, NAD+ dependent, EC 1.1.1.52
   NAD [cytosol] + Cholate [extracellular space] <-> H+ [cytosol] + NADH [cytosol] + (5beta,7alpha,12alpha)-7,12-dihydroxy-3-oxocholan-24-oate [extracellular space]
   Genes: MAHDIM_05655

8. 3-beta hydroxysteroid dehydrogenase, NAD+ dependent, EC 1.1.1.391
   H+ [cytosol] + NADH [cytosol] + (5beta,7alpha,12alpha)-7,12-dihydroxy-3-oxocholan-24-oate [extracellular space] <-> NAD [cytosol] + (3beta,5beta,7alpha,12alpha)-3,7,12-trihydroxycholan-24-oate [extracellular space]
   Genes: MAHDIM_04720

Genes: MAHDIM_05655, MAHDIM_04720